Corynebacterium glutamicum (jmcamza/biotech-strains-gems): Fatty Acid Metabolism
Organism: Corynebacterium glutamicum
4 reactions.
The model file names no subsystems; reactions are grouped by the subsystem or pathway that their identifiers have in BiGG, VMH, KEGG or MetaCyc, so a group may be only a fragment of its pathway.

- H+ + NADPH + O2 + Stearoyl-CoA (n-C18:0CoA) → 2 H2O + NADP+ + Octadecenoyl-CoA (n-C18:1CoA) in the cytosol. Stearoyl CoA desaturase  n C180CoA   n C181CoA (EC 1.14.19.1), no gene assigned.
- 3 H+ + Malonyl-CoA + 2 NADPH + Octanoate (n-C8:0) → CO2 + CoA + Decanoate (n-C10:0) + H2O + 2 NADP+ in the cytosol. Fatty acid synthase  n C100 (EC 2.3.1.85), no gene assigned.
- Decanoate (n-C10:0) + 3 H+ + Malonyl-CoA + 2 NADPH → CO2 + CoA + Dodecanoate (n-C12:0) + H2O + 2 NADP+ in the cytosol. Fatty acid synthase  n C120 (EC 2.3.1.85), no gene assigned.
- Dodecanoate (n-C12:0) + 3 H+ + Malonyl-CoA + 2 NADPH → CO2 + CoA + H2O + 2 NADP+ + Tetradecanoate (n-C14:0) in the cytosol. Fatty acid synthase  n C140 (EC 2.3.1.85), no gene assigned.